Organism: Mus musculus
Category: Metabolite Pathway / Metabolic

## Summary
A triglyceride (TG, triacylglycerol, TAG, or triacylglyceride) is an ester derived from glycerol and three fatty acids. Triglycerides are the main constituents of body fat in humans and other animals, as well as vegetable fat. They are also present in the blood to enable the bidirectional transference of adipose fat and blood glucose from the liver, and are a major component of human skin oils. (Wikipedia) De novo biosynthesis of triglycerides is also known as the phosphatidic acid pathway, and it is mainly associated with the liver and adipose tissue. All membrane-localized enzymes are coloured dark green in the image. First, dihydroxyacetone phosphate (or glycerone phosphate) from glycolysis is used by the cytosolic enzyme glycerol-3-phosphate dehydrogenase [NAD(+)] to synthesize sn-glycerol 3-phosphate. Second, the mitochondrial outer membrane enzyme glycerol-3-phosphate acyltransferase esterifies an acyl-group to the sn-1 position of sn-glycerol 3-phosphate to form 1-acyl-sn-glycerol 3-phosphate (lysophosphatidic acid or LPA). The next three steps are localized to the endoplasmic reticulum membrane. The enzyme 1-acyl-sn-glycerol-3-phosphate acyltransferase converts LPA into phosphatidic acid (1,2-diacyl-sn-glycerol 3-phosphate) by esterifying an acyl-group to the sn-2 position of the glycerol backbone. Next, magnesium-dependent phosphatidate phosphatase catalyzes the conversion of phosphatidic acid into diacylglycerol. Last, the enzyme diacylglycerol O-acyltransferase synthesizes triacylglycerol from diacylglycerol and a fatty acyl-CoA.

## Reactions among these elements
1. Dihydroxyacetone phosphate + NADH => Glycerol 3-phosphate + NAD; catalysed by Glycerol-3-phosphate dehydrogenase [NAD(+)], cytoplasmic (Gpd1)
2. Myristoleoyl-CoA + Glycerol 3-phosphate => Coenzyme A + LysoPA(14:1(9Z)/0:0); catalysed by Glycerol-3-phosphate acyltransferase (Gpam)
3. LysoPA(14:1(9Z)/0:0) + Erucoyl-CoA => Coenzyme A + PA(14:1(9Z)/22:1(13Z)); catalysed by 1-Acyl-sn-glycerol-3-phosphate acyltransferase (Agpat2)
4. PA(14:1(9Z)/22:1(13Z)) + Water => DG(14:1(9Z)/22:1(13Z)/0:0) + Phosphate; catalysed by Phosphatidate phosphatase (Lpin1)
5. DG(14:1(9Z)/22:1(13Z)/0:0) + Eicosadienoyl-CoA => TG(14:1(9Z)/22:1(13Z)/20:2(11Z,14Z)) + Coenzyme A; catalysed by Diacylglycerol O-acyltransferase

## Proteins
Glycerol-3-phosphate dehydrogenase [NAD(+)], cytoplasmic (Gpd1, P13707); Glycerol-3-phosphate dehydrogenase [NAD(+)], cytoplasmic (Gpd1, Q5DTS5); Glycerol-3-phosphate acyltransferase; 1-acyl-sn-glycerol-3-phosphate acyltransferase

## Genes in the diagram
Gpam, Agpat1, Lpin1, Dgat1

## Metabolites
Coenzyme A; DG(14:1(9Z)/22:1(13Z)/0:0); Dihydroxyacetone phosphate; Eicosadienoyl-CoA; Erucoyl-CoA; Glycerol 3-phosphate; Hydrogen Ion; LysoPA(14:1(9Z)/0:0); Myristoleoyl-CoA; NAD; NADH; PA(14:1(9Z)/22:1(13Z)); Phosphate; TG(14:1(9Z)/22:1(13Z)/20:2(11Z,14Z)); Water

## References
PMID 3027100, PMID 3755721, PMID 3015943, PMID 1721057, PMID 16682971, PMID 16141072, PMID 9299423, PMID 14656967, PMID 15367102, PMID 11792863, PMID 11138012, PMID 9789033

Pathway: De Novo Triacylglycerol Biosynthesis TG(14:1(9Z)/22:1(13Z)/20:2(11Z,14Z)) (SMP0140008)